Cardiolipin Biosynthesis CL(20:3(11Z,14Z,17Z)/20:4(5Z,8Z,11Z,14Z)/22:5(4Z,7Z,10Z,13Z,16Z)/22:5(7Z,10Z,13Z,16Z,19Z)) (SMP0250460)

Organism: Homo sapiens
Category: Metabolite Pathway / Metabolic

Reactions among these elements
1. Dihydroxyacetone phosphate + NADH => Glycerol 3-phosphate + NAD; enzyme: Glycerol-3-phosphate dehydrogenase [NAD(+)], cytoplasmic (GPD1)

Proteins
Glycerol-3-phosphate dehydrogenase [NAD(+)], cytoplasmic (GPD1, P21695); 1-Acyl-sn-glycerol-3-phosphate acyltransferase epsilon (AGPAT5, Q9NUQ2); Phosphatidate cytidylyltransferase 2 (CDS2, O95674); CDP-diacylglycerol--glycerol-3-phosphate 3-phosphatidyltransferase, mitochondrial (PGS1, Q32NB8); Phosphatidylglycerophosphatase and protein-tyrosine phosphatase 1 (PTPMT1, Q8WUK0); Cardiolipin synthase (CRLS1, Q9UJA2); Glycerol-3-phosphate acyltransferase

Genes in the diagram
GPAM

Metabolites
Arachidonyl-CoA; CDP-DG(22:5(4Z,7Z,10Z,13Z,16Z)/22:5(7Z,10Z,13Z,16Z,19Z)); Coenzyme A; Cytidine monophosphate; Cytidine triphosphate; Dihydroxyacetone phosphate; Eicosatrienoyl-CoA; Glycerol 3-phosphate; Hydrogen Ion; NAD; NADH; PG(16:0/16:0); Phosphate; Pyrophosphate; Water

Description
Cardiolipin (CL) is an important component of the inner mitochondrial membrane where it constitutes about 20% of the total lipid composition. It is essential for the optimal function of numerous enzymes that are involved in mitochondrial energy metabolism (Wikipedia). Cardiolipin biosynthesis occurs mainly in the mitochondria, but there also exists an alternative synthesis route for CDP-diacylglycerol that takes place in the endoplasmic reticulum. This second route may supplement this pathway. All membrane-localized enzymes are coloured dark green in the image. First, dihydroxyacetone phosphate (or glycerone phosphate) from glycolysis is used by the cytosolic enzyme glycerol-3-phosphate dehydrogenase [NAD(+)] to synthesize sn-glycerol 3-phosphate. Second, the mitochondrial outer membrane enzyme glycerol-3-phosphate acyltransferase esterifies an acyl-group to the sn-1 position of sn-glycerol 3-phosphate to form 1-acyl-sn-glycerol 3-phosphate (lysophosphatidic acid or LPA). Third, the enzyme 1-acyl-sn-glycerol-3-phosphate acyltransferase converts LPA into phosphatidic acid (PA or 1,2-diacyl-sn-glycerol 3-phosphate) by esterifying an acyl-group to the sn-2 position of the glycerol backbone. PA is then transferred to the inner mitochondrial membrane to continue cardiolipin synthesis. Fourth, magnesium-dependent phosphatidate cytidylyltransferase catalyzes the conversion of PA into CDP-diacylglycerol. Fifth, CDP-diacylglycerol--glycerol-3-phosphate 3-phosphatidyltransferase synthesizes phosphatidylglycerophosphate (PGP). Sixth, phosphatidylglycerophosphatase and protein-tyrosine phosphatase dephosphorylates PGP to form phosphatidylglycerol (PG). Last, cardiolipin synthase catalyzes the synthesis of cardiolipin by transferring a phosphatidyl group from a second CDP-diacylglycerol to PG. It requires a divalent metal cation cofactor.

References
PMID 16678169, PMID 21173190, PMID 22409430, PMID 18238778, PMID 16460752, PMID 24549054, PMID 7772607, PMID 14702039, PMID 17974005